A KEGG organism pathway
Organism: Corynebacterium pseudotuberculosis FRC41 (Prokaryotes > Bacteria > Actinomycetota > Corynebacterium)
Genes are placed on KEGG's reference pathway by orthology. The organism may not use every step.

Interactions and regulation (reference wiring, genes placed by orthology)
- Key: -> activation, -| inhibition, => induced expression, =| repressed expression, --- binding, -+- dissociation, ..> indirect effect, -/- lost interaction, ... state change.
- CPFRC_04345 [iscS] -> CPFRC_02425 [TST]/CPFRC_09440 [TST]

Genes
- CPFRC_04345: aminotransferase class V-fold PLP-dependent enzyme [K04487; EC 2.8.1.7]
- CPFRC_02425: sulfurtransferase [K01011; EC 2.8.1.1, 2.8.1.2]
- CPFRC_09440: sulfurtransferase [K01011; EC 2.8.1.1, 2.8.1.2]
- mnmA (CPFRC_04355): tRNA 2-thiouridine(34) synthase MnmA [K00566; EC 2.8.1.13]

The pathway described above: Sulfur relay system - Corynebacterium pseudotuberculosis FRC41
KEGG pathway cpu04122
Class: Genetic Information Processing > Folding, sorting and degradation
